Glyoxylate and dicarboxylate metabolism in Listeria monocytogenes serotype 7
Subsystem of Listeria_monocytogenes_serotype_7_SLCC_2482 (opencobra/cobratoolbox), a genome-scale metabolic model of Listeria monocytogenes serotype 7. It holds 6 reactions and 4 genes.

reaction | equation | compartment | EC | gene rule | PMID
FDH: Formate Dehydrogenase | Formate + Nicotinamide adenine dinucleotide -> carbon dioxide + Nicotinamide adenine dinucleotide - reduced | cytosol | 1.2.1.2 | 863767.5.peg.2598 or 863767.5.peg.2596 | -
GLYCLTDx: Glycolate dehydrogenase (NAD) | glyoxylate + proton + Nicotinamide adenine dinucleotide - reduced -> glycolate + Nicotinamide adenine dinucleotide | cytosol | 1.1.1.26, 1.1.1.29, 1.1.1.79 | 863767.5.peg.88 and 863767.5.peg.88 | -
GLYCLTDy: Glycolate Dehydrogenase (NADP) | glyoxylate + proton + Nicotinamide adenine dinucleotide phosphate - reduced -> glycolate + Nicotinamide adenine dinucleotide phosphate | cytosol | 1.1.1.79 | 863767.5.peg.88 and 863767.5.peg.88 | -
LCARS: lacaldehyde reductase (S-propane-1,2-diol forming) | proton + (S)-lactaldehyde + Nicotinamide adenine dinucleotide - reduced <-> (S)-propane-1,2-diol + Nicotinamide adenine dinucleotide | cytosol | 1.1.1.77 | - | -
TRSARr: tartronate semialdehyde reductase | 2-Hydroxy-3-oxopropanoate + proton + Nicotinamide adenine dinucleotide - reduced <-> D-glycerate + Nicotinamide adenine dinucleotide | cytosol | 1.1.1, 1.1.1.60 | 863767.5.peg.1059 | -
TRSARry: tartronate semialdehyde reductase, NADP | 2-Hydroxy-3-oxopropanoate + proton + Nicotinamide adenine dinucleotide phosphate - reduced -> D-glycerate + Nicotinamide adenine dinucleotide phosphate | cytosol | - | 863767.5.peg.1059 | -

Genes: 863767.5.peg.2598, 863767.5.peg.2596, 863767.5.peg.88, 863767.5.peg.1059